Exchange and demand reactions in Comamonas testosteroni
Subsystem of Comamonas testosteroni S28 (Dengtongchu/Genome-metabolic-model), a genome-scale metabolic model of Comamonas testosteroni. It holds 19 reactions.

Boundary reactions, extracellular space, both ways: D-Allose; Arbutin 6-phosphate; Cellobiose; L-Fucose; Myo-Inositol; L-Lyxose; Propanoyl phosphate; L-Rhamnose; D-tartrate.
Boundary reactions, cytosol, leaves the system: 5-Methylthio-5-deoxy-D-ribulose 1-phosphate; 2-Octaprenyl-6-hydroxyphenol; P-Cresol; 5'-deoxyribose; Aminoacetaldehyde; S-Adenosyl-4-methylthio-2-oxobutanoate; Heme O C49H56FeN4O5; Lipoate (protein bound); Molybdate; Siroheme.